Nucleotide interconversion in Proteus mirabilis ATCC 29906
Subsystem of AGORA2 Proteus mirabilis ATCC 29906, a genome-scale metabolic model of Proteus mirabilis ATCC 29906, version 2.01. It holds 80 reactions and 48 genes.
Reactions are grouped by the subsystem they have in other AGORA2 strains.

1. 2,3-Cyclic UMP 3-nucleotidohydrolase (23PDE2), EC 3.1.4.16
   2,3-cyclic UMP(1-) + H2O -> 3-UMP(2-) + H+  (cytoplasm)
   Genes: g.2021.peg.1453

2. 2,3-Cyclic CMP 3-nucleotidohydrolase (23PDE4), EC 3.1.4.16
   2,3-Cyclic CMP + H2O -> 3-cmp + H+  (cytoplasm)
   Genes: g.2021.peg.1453

3. 2,3-Cyclic AMP 3-nucleotidohydrolase (23PDE7), EC 3.1.4.16
   2,3-Cyclic AMP + H2O -> 3-AMP(2-) + H+  (cytoplasm)
   Genes: g.2021.peg.1453

4. 2,3-Cyclic GMP 3-nucleotidohydrolase (23PDE9), EC 3.1.4.16
   2,3-Cyclic GMP + H2O -> 3-GMP + H+  (cytoplasm)
   Genes: g.2021.peg.1453

5. deoxycytidine kinase (ADAD), EC 2.7.1.74
   ATP + Deoxycytidine <-> ADP + dCMP + H+  (cytoplasm)

6. Cytidylate Kinase (dCMP) (CYTK2), EC 2.7.4.13, 2.7.4.14, 2.7.4.25
   ATP + dCMP <-> ADP + dCDP  (cytoplasm)
   Genes: g.2021.peg.409

7. adenylate kinase (dCTP) (ADK8)
   AMP + dCTP <-> ADP + dCDP  (cytoplasm)
   Genes: 525369.4.1087_17.peg

8. Nucleoside-Diphosphate Kinase (ATP:dCDP) (NDPK7), EC 2.7.4.6
   ATP + dCDP <-> ADP + dCTP  (cytoplasm)
   Genes: g.2021.peg.3463

9. dCTP deaminase (DCTPD), EC 3.5.4.13
   dCTP + H2O + H+ -> dUTP + Ammonium  (cytoplasm)
   Genes: g.2021.peg.664

10. adenylate kinase (dUTP) (ADK11)
   AMP + dUTP <-> ADP + dUDP  (cytoplasm)
   Genes: 525369.4.1087_17.peg

11. Nucleoside-Diphosphate Kinase (ATP:dUDP) (NDPK6), EC 2.7.4.6
   ATP + dUDP <-> ADP + dUTP  (cytoplasm)
   Genes: g.2021.peg.3463

12. ATP:dUMP Phosphotransferase (URIDK3), EC 3.2.1.18
   ATP + dUMP <-> ADP + dUDP  (cytoplasm)
   Genes: g.2021.peg.2288

13. Adenylate Kinase (ADK1), EC 2.7.4.3
   AMP + ATP <-> 2 ADP  (cytoplasm)
   Genes: 525369.4.1087_17.peg

14. Adentylate Kinase (GTP) (ADK3), EC 2.7.4.10, 2.7.4.4
   AMP + GTP <-> ADP + GDP  (cytoplasm)
   Genes: 525369.4.1087_17.peg

15. Adenylate Cyclase (ADNCYC), EC 4.6.1.1
   ATP -> 3,5-cyclic AMP(1-) + Diphosphate  (cytoplasm)
   Genes: g.2021.peg.611 or g.2021.peg.2340 or g.2021.peg.1720 or g.2021.peg.1720 or g.2021.peg.2340 or g.2021.peg.611

16. 3, 5-Cyclic-Nucleotide Phosphodiesterase (PDE1), EC 3.1.4.17, 3.1.4.53
   3,5-cyclic AMP(1-) + H2O -> AMP + H+  (cytoplasm)
   Genes: g.2021.peg.1608

17. ADPribose Diphosphatase (ADPRDP), EC 3.6.1.13
   ADPribose + H2O -> AMP + 2 H+ + alpha-D-Ribose 5-phosphate  (cytoplasm)
   Genes: g.2021.peg.1058

18. Adenylyl-Selenate Kinase (ADSELK), EC 2.7.1.25
   Adenylylselenate + ATP -> 3-Phosphoadenylylselenate + ADP + H+  (cytoplasm)
   Genes: 525369.4.peg.1143

19. Adenosine Monophosphate Deaminase (AMPDA), EC 3.5.4.17, 3.5.4.6
   AMP + H2O + H+ -> IMP + Ammonium  (cytoplasm)
   Genes: g.2021.peg.2336

20. Adenylosuccinate Synthase (ADSS), EC 6.3.4.4
   L-aspartate + GTP + IMP -> N6-(1,2-Dicarboxyethyl)-AMP + GDP + 2 H+ + phosphate  (cytoplasm)
   Genes: 525369.4.2883.peg

21. IMP Dehydrogenase (IMPD), EC 1.1.1.205
   H2O + IMP + NAD+ -> H+ + NADH + Xanthosine 5-phosphate  (cytoplasm)
   Genes: 525369.4.461_19.peg

22. GMP Synthase (GMPS2), EC 6.3.5.2
   ATP + L-glutamine + H2O + Xanthosine 5-phosphate -> AMP + L-glutamate + GMP + 2 H+ + Diphosphate  (cytoplasm)
   Genes: 525369.4.462_17.peg

23. Guanylate Kinase (GMP:ATP) (GK1), EC 2.7.4.8
   ATP + GMP <-> ADP + GDP  (cytoplasm)
   Genes: g.2021.peg.2288 or g.2021.peg.2288

24. guanylate kinase (GMPdATP) (GK2), EC 2.7.4.8
   dATP + GMP <-> dADP + GDP  (cytoplasm)
   Genes: g.2021.peg.2288

25. adenylate kinase (dATP) (ADK7)
   AMP + dATP <-> ADP + dADP  (cytoplasm)
   Genes: 525369.4.1087_17.peg

26. Nucleoside-Diphosphate Kinase (ATP:dADP) (NDPK8), EC 2.7.4.6
   ATP + dADP <-> ADP + dATP  (cytoplasm)
   Genes: g.2021.peg.3463

27. ATP:AMP Phosphotransferase Ec:2.7.4.11 (r0345)
   ATP + dAMP(2-) <-> ADP + dADP  (cytoplasm)
   Genes: g.2021.peg.951

28. 5-Nucleotidase (GMP) (NTD9), EC 3.1.3.5
   GMP + H2O -> Guanosine + phosphate  (cytoplasm)
   Genes: g.2021.peg.1716 or g.2021.peg.314

29. guanosine kinase (GSNK), EC 2.7.1.73
   ATP + Guanosine -> ADP + GMP + H+  (cytoplasm)
   Genes: g.2021.peg.209

30. Guanosine Aminohydrolase (r1384), EC 3.5.4.15
   Guanosine + H2O + H+ <-> Ammonium + xanthosine  (cytoplasm)
   Genes: g.2021.peg.269

31. Purine-Nucleoside Phosphorylase (Xanthosine) (PUNP7), EC 2.4.2.-, 2.4.2.1
   phosphate + xanthosine <-> alpha-D-Ribose 1-phosphate + Xanthine  (cytoplasm)
   Genes: g.2021.peg.1345

32. Purine-Nucleoside Phosphorylase (Adenosine) (PUNP1), EC 2.4.2.1
   Adenosine + phosphate <-> Adenine + alpha-D-Ribose 1-phosphate  (cytoplasm)
   Genes: g.2021.peg.1345

33. 5-Nucleotidase (XMP) (NTD10), EC 3.1.3.5
   H2O + Xanthosine 5-phosphate -> phosphate + xanthosine  (cytoplasm)
   Genes: g.2021.peg.1716 or g.2021.peg.314

34. AMP nucleosidase (AMPN), EC 3.2.2.4
   AMP + H2O -> Adenine + alpha-D-Ribose 5-phosphate  (cytoplasm)
   Genes: g.2021.peg.3159

35. Ap4A hydrolase (AP4AH), EC 3.6.1.41
   P(1),P(4)-bis(5-adenosyl) tetraphosphate(4-) + H2O -> 2 ADP + 2 H+  (cytoplasm)
   Genes: g.2021.peg.1337

36. 3, 5-Bisphosphate Nucleotidase (BPNT), EC 3.1.3.7, 3.1.3.97
   H2O + adenosine 3,5-bismonophosphate(4-) -> AMP + phosphate  (cytoplasm)
   Genes: g.2021.peg.2926

37. ATPcytidine 5-Phosphotransferase (CYTDK1), EC 2.7.1.213, 2.7.1.48
   ATP + Cytidine -> ADP + CMP + H+  (cytoplasm)
   Genes: g.2021.peg.694

38. cytidine kinase (GTP) (CYTDK2), EC 2.7.1.213, 2.7.1.48
   Cytidine + GTP -> CMP + GDP + H+  (cytoplasm)
   Genes: g.2021.peg.694

39. Cytidylate Kinase (CMP) (CYTK1), EC 2.7.4.14, 2.7.4.25
   ATP + CMP <-> ADP + CDP  (cytoplasm)
   Genes: g.2021.peg.409

40. adenylate kinase (CTP) (ADK5)
   AMP + CTP <-> ADP + CDP  (cytoplasm)
   Genes: 525369.4.1087_17.peg

41. Nucleoside-Diphosphate Kinase (ATP:CDP) (NDPK3), EC 2.7.4.6
   ATP + CDP <-> ADP + CTP  (cytoplasm)
   Genes: g.2021.peg.3463

42. dCTP deaminase (DCTPD2), EC 3.5.4.13
   CTP + H2O + H+ -> Ammonium + UTP  (cytoplasm)
   Genes: g.2021.peg.664

43. CTP Synthase (NH3) (CTPS1), EC 6.3.4.2
   ATP + Ammonium + UTP -> ADP + CTP + 2 H+ + phosphate  (cytoplasm)
   Genes: g.2021.peg.419 or g.2021.peg.2061

44. ribonucleoside-triphosphate reductase (CTP) (RNTR3), EC 1.17.4.2
   CTP + Reduced thioredoxin -> dCTP + H2O + Oxidized thioredoxin  (cytoplasm)
   Genes: g.2021.peg.1950

45. UTPcytidine 5-phosphotransferase (CYTDK4), EC 2.7.1.48
   Cytidine + UTP -> CMP + H+ + UDP  (cytoplasm)
   Genes: g.2021.peg.694

46. Nucleoside-Diphosphate Kinase (ATP:UDP) (NDPK2), EC 2.7.4.6
   ATP + UDP <-> ADP + UTP  (cytoplasm)
   Genes: 525369.4.778_16.peg

47. ribonucleoside-triphosphate reductase (UTP) (RNTR4), EC 1.17.4.2
   Reduced thioredoxin + UTP -> dUTP + H2O + Oxidized thioredoxin  (cytoplasm)
   Genes: g.2021.peg.1950

48. Uridine triphosphate:AMP phosphotransferase (UTPATPT), EC 2.7.4.10
   AMP + UTP <-> ADP + UDP  (cytoplasm)
   Genes: 525369.4.1087_17.peg

49. Ribonucleoside-Diphosphate Reductase (CDP) (RNDR3), EC 1.17.4.1
   CDP + Reduced thioredoxin -> dCDP + H2O + Oxidized thioredoxin  (cytoplasm)
   Genes: g.2021.peg.3200 or (g.2021.peg.1763 and g.2021.peg.1941 and g.2021.peg.1713) or g.2021.peg.3424

50. Deoxyguanylate Kinase (dGMP:ATP) (DGK1), EC 2.7.4.12, 2.7.4.13, 2.7.4.8
   ATP + dGMP <-> ADP + dGDP  (cytoplasm)
   Genes: g.2021.peg.2288 or g.2021.peg.2288

51. adenylate kinase (dGTP) (ADK9)
   AMP + dGTP <-> ADP + dGDP  (cytoplasm)
   Genes: 525369.4.1087_17.peg

52. Nucleoside-Diphosphate Kinase (ATP:dGDP) (NDPK5), EC 2.7.4.6
   ATP + dGDP <-> ADP + dGTP  (cytoplasm)
   Genes: g.2021.peg.3463

53. Nucleoside triphosphate tripolyhydrolase (NTPTP1), EC 3.1.5.1
   dGTP + H2O -> Deoxyguanosine + triphosphate(5-)  (cytoplasm)
   Genes: g.2021.peg.3400 or g.2021.peg.776

54. adenylate kinase (Inorganic triphosphate) (ADK2), EC 2.7.4.3
   AMP + triphosphate(5-) <-> ADP + Diphosphate  (cytoplasm)
   Genes: g.2021.peg.951

55. Deoxyuridine Kinase (ATP:Deoxyuridine) (DURIK1), EC 2.7.1.145, 2.7.1.21
   ATP + Deoxyuridine -> ADP + dUMP + H+  (cytoplasm)
   Genes: g.2021.peg.2555

56. Thymidylate Synthase (TMDS), EC 2.1.1.45
   dUMP + 5,10-Methylenetetrahydrofolate -> 7,8-Dihydrofolate + dTMP  (cytoplasm)
   Genes: 525369.4.2243_20.peg

57. DTMP Kinase (DTMPK), EC 2.7.4.12, 2.7.4.13, 2.7.4.9
   ATP + dTMP -> ADP + dTDP  (cytoplasm)
   Genes: g.2021.peg.2909

58. adenylate kinase (dTTP) (ADK10)
   AMP + dTTP <-> ADP + dTDP  (cytoplasm)
   Genes: 525369.4.1087_17.peg

59. Nucleoside-Diphosphate Kinase (ATP:dTDP) (NDPK4), EC 2.7.4.6
   ATP + dTDP <-> ADP + dTTP  (cytoplasm)
   Genes: g.2021.peg.3463

60. Deoxyuridine Phosphorylase (DURIPP), EC 2.4.2.1, 2.4.2.2, 2.4.2.3, 2.4.2.4
   Deoxyuridine + phosphate <-> 2-Deoxy-D-ribose 1-phosphate + uracil  (cytoplasm)
   Genes: g.2021.peg.1345

61. guanosine-5-triphosphate,3-diphosphate diphosphatase (GTPDPDP), EC 3.6.1.40
   Guanosine 3-diphosphate 5-triphosphate + H2O -> H+ + phosphate + Guanosine 3,5-bis(diphosphate)  (cytoplasm)
   Genes: g.2021.peg.2937

62. guanosine-3,5-bis(diphosphate) 3-diphosphatase (PPGPPDP), EC 3.1.7.2
   H2O + Guanosine 3,5-bis(diphosphate) -> GDP + Diphosphate  (cytoplasm)
   Genes: g.2021.peg.2266

63. Nucleoside-Diphosphate Kinase (ATP:GDP) (NDPK1), EC 2.7.4.6
   ATP + GDP <-> ADP + GTP  (cytoplasm)
   Genes: g.2021.peg.3463

64. 5-Nucleotidase (dAMP) (NTD6), EC 3.1.3.5, 3.1.3.89
   dAMP(2-) + H2O -> 2-deoxyadenosine + phosphate  (cytoplasm)
   Genes: g.2021.peg.314 or g.2021.peg.1716

65. Deoxyadenosine Deaminase (DADA), EC 3.5.4.4
   2-deoxyadenosine + H2O + H+ -> Deoxyinosine + Ammonium  (cytoplasm)
   Genes: g.2021.peg.718

66. 5-Nucleotidase (AMP) (NTD7), EC 3.1.3.5
   AMP + H2O -> Adenosine + phosphate  (cytoplasm)
   Genes: g.2021.peg.1716 or g.2021.peg.314

67. Adenosine Kinase (ADNK1), EC 2.7.1.20, 2.7.1.74
   Adenosine + ATP -> ADP + AMP + H+  (cytoplasm)
   Genes: g.2021.peg.3501

68. 5-Nucleotidase (dGMP) (NTD8), EC 3.1.3.5, 3.1.3.89
   dGMP + H2O -> Deoxyguanosine + phosphate  (cytoplasm)
   Genes: g.2021.peg.1716 or g.2021.peg.314

69. 3, 5-Cyclic-Nucleotide Phosphodiesterase (PDE4), EC 3.1.4.17, 3.1.4.35
   3,5-cyclic GMP(1-) + H2O -> GMP + H+  (cytoplasm)
   Genes: g.2021.peg.1608

70. Ribonucleoside-Diphosphate Reductase (ADP) (RNDR1), EC 1.17.4.1
   ADP + Reduced thioredoxin -> dADP + H2O + Oxidized thioredoxin  (cytoplasm)
   Genes: g.2021.peg.3200 or (g.2021.peg.1713 and g.2021.peg.1763 and g.2021.peg.1941) or g.2021.peg.3424

71. Ribonucleoside-Diphosphate Reductase (GDP) (RNDR2), EC 1.17.4.1
   GDP + Reduced thioredoxin -> dGDP + H2O + Oxidized thioredoxin  (cytoplasm)
   Genes: g.2021.peg.3200 or (g.2021.peg.1941 and g.2021.peg.1763 and g.2021.peg.1713) or g.2021.peg.3424

72. Ribonucleoside-Diphosphate Reductase (UDP) (RNDR4), EC 1.17.4.1
   Reduced thioredoxin + UDP -> dUDP + H2O + Oxidized thioredoxin  (cytoplasm)
   Genes: g.2021.peg.3200 or (g.2021.peg.1713 and g.2021.peg.1941 and g.2021.peg.1763) or g.2021.peg.3424

73. ribonucleoside-triphosphate reductase (ATP) (RNTR1), EC 1.17.4.2
   ATP + Reduced thioredoxin -> dATP + H2O + Oxidized thioredoxin  (cytoplasm)
   Genes: g.2021.peg.1950

74. ribonucleoside-triphosphate reductase (GTP) (RNTR2), EC 1.17.4.2
   GTP + Reduced thioredoxin -> dGTP + H2O + Oxidized thioredoxin  (cytoplasm)
   Genes: g.2021.peg.1950

75. Sulfate Adenylyltransferase (SADT), EC 2.7.7.4
   ATP + H+ + sulfate -> 5-adenylyl sulfate(2-) + Diphosphate  (cytoplasm)
   Genes: 525369.4.1144_9.peg or 525369.4.1145_10.peg

76. Adenylyl-Sulfate Kinase (ADSK), EC 2.7.1.25
   5-adenylyl sulfate(2-) + ATP -> ADP + H+ + Phosphoadenosine phosphosulfate  (cytoplasm)
   Genes: 525369.4.1143.peg

77. Thymidine Kinase (ATP:Thymidine) (TMDK1), EC 2.7.1.145, 2.7.1.21
   ATP + Thymidine -> ADP + dTMP + H+  (cytoplasm)
   Genes: g.2021.peg.2555

78. UMP Kinase (UMPK), EC 2.7.4.14, 2.7.4.22, 2.7.4.4
   ATP + UMP <-> ADP + UDP  (cytoplasm)
   Genes: 525369.4.peg.2208

79. ITPcytidine 5-phosphotransferase (CYTDK3), EC 2.7.4.14
   Cytidine + ITP(3-) -> CMP + H+ + IDP(3-)  (cytoplasm)
   Genes: g.2021.peg.409

80. Nucleoside-Diphosphate Kinase (ATP:IDP) (NDPK9), EC 2.7.4.6
   ATP + IDP(3-) <-> ADP + ITP(3-)  (cytoplasm)
   Genes: g.2021.peg.3463

Genes: g.2021.peg.1453, 525369.4.1087_17.peg, g.2021.peg.951, g.2021.peg.611, g.2021.peg.2340, g.2021.peg.1720, g.2021.peg.3501, g.2021.peg.1058, 525369.4.peg.1143, 525369.4.1143.peg, 525369.4.2883.peg, g.2021.peg.2336, g.2021.peg.3159, g.2021.peg.1337, g.2021.peg.2926, g.2021.peg.419, g.2021.peg.2061, g.2021.peg.694, g.2021.peg.409, g.2021.peg.718, g.2021.peg.664, g.2021.peg.2288, g.2021.peg.2909, g.2021.peg.2555, g.2021.peg.1345, 525369.4.462_17.peg, g.2021.peg.209, g.2021.peg.2937, 525369.4.461_19.peg, g.2021.peg.3463, 525369.4.778_16.peg, g.2021.peg.1716, g.2021.peg.314, g.2021.peg.3400, g.2021.peg.776, g.2021.peg.1608, g.2021.peg.2266, g.2021.peg.3200, g.2021.peg.1713, g.2021.peg.1763, g.2021.peg.1941, g.2021.peg.3424, g.2021.peg.1950, 525369.4.1144_9.peg, 525369.4.1145_10.peg, 525369.4.2243_20.peg, 525369.4.peg.2208, g.2021.peg.269